KBase model GCF_000085865.1: Arginine and proline metabolism
Organism: Metamycoplasma hominis ATCC 23114
6 reactions and 2 genes.
The model file names no subsystems; reactions are grouped by the subsystem or pathway that their identifiers have in BiGG, VMH, KEGG or MetaCyc, so a group may be only a fragment of its pathway.

- L-Glutamate5-semialdehyde => H2O + H+ + 1-Pyrroline-5-carboxylate in the cytosol. L-glutamate 5-semialdehyde dehydratase (spontaneous), no gene assigned. KEGG R03314.
- NADPH + 2 H+ + 1-Pyrroline-5-carboxylate => NADP + L-Proline in the cytosol. L-Proline:NADP+ 5-oxidoreductase (EC 1.5.1.2), no gene assigned. KEGG R01251.
- H2O + L-Arginine => NH3 + Citrulline in the cytosol. L-Arginine iminohydrolase (EC 3.5.3.6), encoded by MHO_RS00380. KEGG R00552.
- Ornithine + Carbamoylphosphate => Phosphate + H+ + Citrulline in the cytosol. Carbamoyl-phosphate:L-ornithine carbamoyltransferase (EC 2.1.3.3), encoded by MHO_RS00350. KEGG R01398.
- NADH + 2 H+ + GABA => H2O + NAD + 4-Aminobutanal in the cytosol. 4-aminobutanal:NAD+ 1-oxidoreductase (EC 1.2.1.-, 1.2.1.19, 1.2.1.3), no gene assigned. KEGG R02549.
- Ornithine + H+ => CO2 + Putrescine in the cytosol. L-ornithine carboxy-lyase (putrescine-forming) (EC 4.1.1.17), no gene assigned. KEGG R00670.

Genes: MHO_RS00380, MHO_RS00350